# Metabolic pathways - Prochlorococcus marinus NATL2A (part 2 of 5)
KEGG pathway pmn01100
Organism: Prochlorococcus marinus NATL2A (Prokaryotes > Bacteria > Cyanobacteriota > Prochlorococcus)
Derived from the reference map by orthology, which does not show that the pathway is active here.

Citrate cycle, first carbon oxidation, oxaloacetate => 2-oxoglutarate (module M00010, complete in this genome):
Step 2: Citrate <=> Isocitrate. Citrate <=> cis-Aconitate + H2O (R01325, EC 4.2.1.3). Catalysed by aconitate hydratase 2 / 2-methylisocitrate dehydratase: PMN2A_1308. Then: Isocitrate <=> cis-Aconitate + H2O (R01900, EC 4.2.1.3). Catalysed by aconitate hydratase 2 / 2-methylisocitrate dehydratase: PMN2A_1308. Alternatively: Citrate <=> Isocitrate (R01324, EC 4.2.1.3). Catalysed by aconitate hydratase 2 / 2-methylisocitrate dehydratase: PMN2A_1308.
Step 3: Isocitrate <=> 2-Oxoglutarate. Isocitrate + NADP+ <=> Oxalosuccinate + NADPH + H+ (R01899, EC 1.1.1.42). Catalysed by isocitrate dehydrogenase: PMN2A_1170. Then: Oxalosuccinate <=> 2-Oxoglutarate + CO2 (R00268, EC 1.1.1.42). Catalysed by isocitrate dehydrogenase: PMN2A_1170. Alternatively: Isocitrate + NADP+ <=> 2-Oxoglutarate + CO2 + NADPH + H+ (R00267, EC 1.1.1.42). Catalysed by isocitrate dehydrogenase: PMN2A_1170.

Glycolysis, core module involving three-carbon compounds (module M00002, complete in this genome):
Step 1: Glycerone phosphate <=> D-Glyceraldehyde 3-phosphate. Reaction R01015 (PMN2A_0382), as in step 4 of module M00165.
Step 2: D-Glyceraldehyde 3-phosphate <=> 3-Phospho-D-glyceroyl phosphate. Reaction R01061 (PMN2A_1350), as in step 3 of module M00165. Alternatively: Reaction R01063 (PMN2A_1350), as in step 3 of module M00165.
Step 3: 3-Phospho-D-glyceroyl phosphate <=> 3-Phospho-D-glycerate. Reaction R01512 (PMN2A_1562), as in step 2 of module M00165.
Step 4: 3-Phospho-D-glycerate <=> 2-Phospho-D-glycerate. 2-Phospho-D-glycerate <=> 3-Phospho-D-glycerate (R01518, EC 5.4.2.12). Catalysed by 2,3-bisphosphoglycerate-independent phosphoglycerate mutase: PMN2A_0966.
Step 5: 2-Phospho-D-glycerate <=> Phosphoenolpyruvate. 2-Phospho-D-glycerate <=> Phosphoenolpyruvate + H2O (R00658, EC 4.2.1.11). Catalysed by enolase 1/2/3: PMN2A_1575.
Step 6: Phosphoenolpyruvate <=> Pyruvate. ATP + Pyruvate <=> ADP + Phosphoenolpyruvate (R00200, EC 2.7.1.40). Catalysed by pyruvate kinase: PMN2A_0295.

Threonine biosynthesis, aspartate => homoserine => threonine (module M00018, complete in this genome):
Step 1: L-Aspartate <=> 4-Phospho-L-aspartate. Reaction R00480 (PMN2A_1246), as in step 1 of module M00527.
Step 2: 4-Phospho-L-aspartate <=> L-Aspartate 4-semialdehyde. Reaction R02291 (PMN2A_1252), as in step 2 of module M00527.
Step 3: L-Aspartate 4-semialdehyde <=> L-Homoserine. L-Homoserine + NAD+ <=> L-Aspartate 4-semialdehyde + NADH + H+ (R01773, EC 1.1.1.3). Catalysed by homoserine dehydrogenase: PMN2A_0702. Alternatively: L-Homoserine + NADP+ <=> L-Aspartate 4-semialdehyde + NADPH + H+ (R01775, EC 1.1.1.3). Catalysed by homoserine dehydrogenase: PMN2A_0702.
Step 4: L-Homoserine <=> O-Phospho-L-homoserine. ATP + L-Homoserine <=> ADP + O-Phospho-L-homoserine (R01771, EC 2.7.1.39). Catalysed by homoserine kinase: PMN2A_0031.
Step 5: O-Phospho-L-homoserine <=> L-Threonine. O-Phospho-L-homoserine + H2O <=> L-Threonine + Orthophosphate (R01466, EC 4.2.3.1). Catalysed by threonine synthase: PMN2A_1327.

Ornithine biosynthesis, glutamate => ornithine (module M00028, complete in this genome):
Step 1: L-Glutamate <=> N-Acetyl-L-glutamate. Acetyl-CoA + L-Glutamate <=> CoA + N-Acetyl-L-glutamate (R00259, EC 2.3.1.1). Catalysed by glutamate N-acetyltransferase / amino-acid N-acetyltransferase: PMN2A_1383.
Step 2: N-Acetyl-L-glutamate <=> N-Acetyl-L-glutamate 5-phosphate. ATP + N-Acetyl-L-glutamate <=> ADP + N-Acetyl-L-glutamate 5-phosphate (R02649, EC 2.7.2.8). Catalysed by acetylglutamate kinase: PMN2A_1832.
Step 3: N-Acetyl-L-glutamate 5-phosphate <=> N-Acetyl-L-glutamate 5-semialdehyde. N-Acetyl-L-glutamate 5-semialdehyde + Orthophosphate + NADP+ <=> N-Acetyl-L-glutamate 5-phosphate + NADPH + H+ (R03443, EC 1.2.1.38). Catalysed by N-acetyl-gamma-glutamyl-phosphate reductase: PMN2A_0318.
Step 4: N-Acetyl-L-glutamate 5-semialdehyde <=> N-Acetylornithine. N-Acetylornithine + 2-Oxoglutarate <=> N-Acetyl-L-glutamate 5-semialdehyde + L-Glutamate (R02283, EC 2.6.1.11). Catalysed by acetylornithine/N-succinyldiaminopimelate aminotransferase: PMN2A_0867.
Step 5: N-Acetylornithine <=> L-Ornithine. N-Acetylornithine + L-Glutamate <=> L-Ornithine + N-Acetyl-L-glutamate (R02282, EC 2.3.1.35). Catalysed by glutamate N-acetyltransferase / amino-acid N-acetyltransferase: PMN2A_1383.

Guanine ribonucleotide biosynthesis, IMP => GDP,GTP (module M00050, complete in this genome):
Step 1: IMP <=> Xanthosine 5'-phosphate. IMP + NAD+ + H2O <=> Xanthosine 5'-phosphate + NADH + H+ (R01130, EC 1.1.1.205). Catalysed by IMP dehydrogenase: PMN2A_0690.
Step 2: Xanthosine 5'-phosphate <=> GMP. ATP + Xanthosine 5'-phosphate + Ammonia <=> AMP + Diphosphate + GMP (R01230, EC 6.3.5.2). Catalysed by GMP synthase (glutamine-hydrolysing): PMN2A_1363. Alternatively: ATP + Xanthosine 5'-phosphate + L-Glutamine + H2O <=> AMP + Diphosphate + GMP + L-Glutamate (R01231, EC 6.3.5.2). Catalysed by GMP synthase (glutamine-hydrolysing): PMN2A_1363.
Step 3: GMP <=> GDP. ATP + GMP <=> ADP + GDP (R00332, EC 2.7.4.8). Catalysed by guanylate kinase: PMN2A_1799.
Step 4: GDP <=> GTP. ATP + GDP <=> ADP + GTP (R00330, EC 2.7.4.6). Catalysed by nucleoside-diphosphate kinase: PMN2A_1379.

Pyrimidine ribonucleotide biosynthesis, UMP => UDP/UTP,CDP/CTP (module M00052, complete in this genome):
Step 1: UMP <=> UDP. ATP + UMP <=> ADP + UDP (R00158, EC 2.7.4.22). Catalysed by uridylate kinase: PMN2A_1854.
Step 2: UDP <=> UTP. ATP + UDP <=> ADP + UTP (R00156, EC 2.7.4.6). Catalysed by nucleoside-diphosphate kinase: PMN2A_1379.
Step 3: UTP <=> CTP. ATP + UTP + Ammonia <=> ADP + Orthophosphate + CTP (R00571, EC 6.3.4.2). Catalysed by CTP synthase: PMN2A_1291. Alternatively: ATP + UTP + L-Glutamine + H2O <=> ADP + Orthophosphate + CTP + L-Glutamate (R00573, EC 6.3.4.2). Catalysed by CTP synthase: PMN2A_1291.
Step 4: CTP <=> CDP. ATP + CDP <=> ADP + CTP (R00570, EC 2.7.4.6). Catalysed by nucleoside-diphosphate kinase: PMN2A_1379.

NAD biosynthesis, aspartate => quinolinate => NAD (module M00115, complete in this genome):
Step 1: L-Aspartate <=> Iminoaspartate. L-Aspartate + Oxygen <=> Iminoaspartate + Hydrogen peroxide (R00481, EC 1.4.3.16). Catalysed by L-aspartate oxidase: PMN2A_1468.
Step 2: Iminoaspartate <=> Quinolinate. Quinolinate + 2 H2O + Orthophosphate <=> Iminoaspartate + Glycerone phosphate (R04292, EC 2.5.1.72). Catalysed by quinolinate synthase: PMN2A_0112.
Step 3: Quinolinate <=> Nicotinate D-ribonucleotide. Nicotinate D-ribonucleotide + Diphosphate + CO2 <=> Quinolinate + 5-Phospho-alpha-D-ribose 1-diphosphate (R03348, EC 2.4.2.19). Catalysed by nicotinate-nucleotide pyrophosphorylase (carboxylating): PMN2A_1555.
Step 4: Nicotinate D-ribonucleotide <=> Deamino-NAD+. ATP + Nicotinate D-ribonucleotide <=> Diphosphate + Deamino-NAD+ (R03005, EC 2.7.7.18). Catalysed by nicotinate-nucleotide adenylyltransferase: PMN2A_0976.
Step 5: Deamino-NAD+ <=> NAD+. ATP + Deamino-NAD+ + L-Glutamine + H2O <=> AMP + Diphosphate + NAD+ + L-Glutamate (R00257, EC 6.3.5.1). Catalysed by NAD+ synthase (glutamine-hydrolysing): PMN2A_0977.

Coenzyme A biosynthesis, pantothenate => CoA (module M00120, complete in this genome):
Step 1: Pantothenate <=> D-4'-Phosphopantothenate. ATP + Pantothenate <=> ADP + D-4'-Phosphopantothenate (R03018, EC 2.7.1.33). Catalysed by type III pantothenate kinase: PMN2A_1444.
Step 2: D-4'-Phosphopantothenate <=> (R)-4'-Phosphopantothenoyl-L-cysteine. CTP + D-4'-Phosphopantothenate + L-Cysteine <=> CMP + Diphosphate + (R)-4'-Phosphopantothenoyl-L-cysteine (R04231, EC 6.3.2.5). Catalysed by phosphopantothenoylcysteine decarboxylase / phosphopantothenate---cysteine ligase: PMN2A_1598.
Step 3: (R)-4'-Phosphopantothenoyl-L-cysteine <=> Pantetheine 4'-phosphate. (R)-4'-Phosphopantothenoyl-L-cysteine <=> Pantetheine 4'-phosphate + CO2 (R03269, EC 4.1.1.36). Catalysed by phosphopantothenoylcysteine decarboxylase / phosphopantothenate---cysteine ligase: PMN2A_1598.
Step 4: Pantetheine 4'-phosphate <=> Dephospho-CoA. ATP + Pantetheine 4'-phosphate <=> Diphosphate + Dephospho-CoA (R03035, EC 2.7.7.3). Catalysed by pantetheine-phosphate adenylyltransferase: PMN2A_0326.
Step 5: Dephospho-CoA <=> CoA. ATP + Dephospho-CoA <=> ADP + CoA (R00130, EC 2.7.1.24). Catalysed by dephospho-CoA kinase: PMN2A_1382.

Biotin biosynthesis, pimeloyl-ACP/CoA => biotin (module M00123, complete in this genome):
Step 1: Pimeloyl-[acyl-carrier protein] <=> 8-Amino-7-oxononanoate. Pimeloyl-[acyl-carrier protein] + L-Alanine <=> 8-Amino-7-oxononanoate + Acyl-carrier protein + CO2 (R10124, EC 2.3.1.47). Catalysed by 8-amino-7-oxononanoate synthase: PMN2A_0999.
Step 2: New starting compound: Pimeloyl-CoA <=> 8-Amino-7-oxononanoate. Pimeloyl-CoA + L-Alanine <=> 8-Amino-7-oxononanoate + CoA + CO2 (R03210, EC 2.3.1.47). Catalysed by 8-amino-7-oxononanoate synthase: PMN2A_0999.
Step 3: 8-Amino-7-oxononanoate <=> 7,8-Diaminononanoate. S-Adenosyl-L-methionine + 8-Amino-7-oxononanoate <=> S-Adenosyl-4-methylthio-2-oxobutanoate + 7,8-Diaminononanoate (R03231, EC 2.6.1.62). Catalysed by adenosylmethionine---8-amino-7-oxononanoate aminotransferase: PMN2A_1003.
Step 4: 7,8-Diaminononanoate <=> Dethiobiotin. ATP + 7,8-Diaminononanoate + CO2 <=> ADP + Orthophosphate + Dethiobiotin (R03182, EC 6.3.3.3). Catalysed by dethiobiotin synthetase: PMN2A_1002.
Step 5: Dethiobiotin <=> Biotin. Dethiobiotin + Sulfur donor + 2 S-Adenosyl-L-methionine + 2 e- + 2 H+ <=> Biotin + 2 L-Methionine + 2 5'-Deoxyadenosine (R01078, EC 2.8.1.6). Catalysed by biotin synthase: PMN2A_0655.

Adenine ribonucleotide biosynthesis, IMP => ADP,ATP (module M00049, complete in this genome):
Step 1: IMP <=> N6-(1,2-Dicarboxyethyl)-AMP. GTP + IMP + L-Aspartate <=> GDP + Orthophosphate + N6-(1,2-Dicarboxyethyl)-AMP (R01135, EC 6.3.4.4). Catalysed by adenylosuccinate synthase: PMN2A_1839.
Step 2: N6-(1,2-Dicarboxyethyl)-AMP <=> AMP. N6-(1,2-Dicarboxyethyl)-AMP <=> Fumarate + AMP (R01083, EC 4.3.2.2). Catalysed by adenylosuccinate lyase: PMN2A_0996.
Step 3: AMP <=> ADP. ATP + AMP <=> 2 ADP (R00127, EC 2.7.4.3). Catalysed by adenylate kinase: PMN2A_1110.
Step 4: ADP <=> ATP. ATP + NDP <=> ADP + Nucleoside triphosphate (R00331, EC 2.7.4.6). Catalysed by nucleoside-diphosphate kinase: PMN2A_1379.

Polyamine biosynthesis, arginine => agmatine => putrescine => spermidine (module M00133, complete in this genome):
Step 1: L-Arginine <=> Agmatine. L-Arginine <=> Agmatine + CO2 (R00566, EC 4.1.1.19). Catalysed by arginine decarboxylase: PMN2A_1378.
Step 2: Agmatine <=> Putrescine. Agmatine + H2O <=> Putrescine + Urea (R01157, EC 3.5.3.11). Catalysed by agmatinase: PMN2A_1287.
Step 3: New starting compound: S-Adenosyl-L-methionine <=> S-Adenosylmethioninamine. S-Adenosyl-L-methionine + H+ <=> S-Adenosylmethioninamine + CO2 (R00178, EC 4.1.1.50). Catalysed by S-adenosylmethionine decarboxylase: PMN2A_1144.
Step 4: S-Adenosylmethioninamine + Putrescine <=> Spermidine. S-Adenosylmethioninamine + Putrescine <=> 5'-Methylthioadenosine + Spermidine (R01920, EC 2.5.1.16). Catalysed by spermidine synthase: PMN2A_1286.

Assimilatory sulfate reduction, sulfate => H2S (module M00176, complete in this genome):
Step 1: Sulfate <=> Adenylyl sulfate. ATP + Sulfate <=> Diphosphate + Adenylyl sulfate (R00529, EC 2.7.7.4). Catalysed by sulfate adenylyltransferase: PMN2A_1596.
Step 2: Adenylyl sulfate <=> 3'-Phosphoadenylyl sulfate. ATP + Adenylyl sulfate <=> ADP + 3'-Phosphoadenylyl sulfate (R00509, EC 2.7.1.25). Catalysed by adenylylsulfate kinase: PMN2A_1533.
Step 3: 3'-Phosphoadenylyl sulfate <=> Sulfite. Thioredoxin + 3'-Phosphoadenylyl sulfate <=> Thioredoxin disulfide + Sulfite + Adenosine 3',5'-bisphosphate (R02021, EC 1.8.4.8). Catalysed by phosphoadenosine phosphosulfate reductase: PMN2A_1445.
Step 4: Sulfite <=> Hydrogen sulfide. Hydrogen sulfide + 6 Oxidized ferredoxin + 3 H2O <=> Sulfite + 6 Reduced ferredoxin + 6 H+ (R00859, EC 1.8.7.1). Catalysed by sulfite reductase (ferredoxin): PMN2A_0162.

Glycine cleavage system (module M00621, complete in this genome):
Step 1: Glycine + Lipoylprotein <=> [Protein]-S8-aminomethyldihydrolipoyllysine + CO2 (R03425, EC 1.4.4.2). Catalysed by glycine cleavage system P protein (glycine dehydrogenase): PMN2A_1267.
Step 2: [Protein]-S8-aminomethyldihydrolipoyllysine + Tetrahydrofolate <=> Dihydrolipoylprotein + 5,10-Methylenetetrahydrofolate + Ammonia (R04125, EC 2.1.2.10). Catalysed by glycine cleavage system T protein (aminomethyltransferase): PMN2A_1289.
Step 3: Dihydrolipoylprotein <=> Lipoylprotein. Dihydrolipoylprotein + NAD+ <=> Lipoylprotein + NADH + H+ (R03815, EC 1.8.1.4). Catalysed by dihydrolipoyl dehydrogenase: PMN2A_0864.
Step 4: From the substrate of step 2: Glycine + Tetrahydrofolate <=> Ammonia + 5,10-Methylenetetrahydrofolate. Glycine + Tetrahydrofolate + NAD+ <=> 5,10-Methylenetetrahydrofolate + Ammonia + CO2 + NADH + H+ (R01221, EC 1.4.1.27). Catalysed by glycine cleavage system P protein (glycine dehydrogenase): PMN2A_1267; dihydrolipoyl dehydrogenase: PMN2A_0864; glycine cleavage system T protein (aminomethyltransferase): PMN2A_1289; glycine cleavage system H protein: PMN2A_1268.

Leucine biosynthesis, 2-oxoisovalerate => 2-oxoisocaproate (module M00432, complete in this genome):
Step 1: 3-Methyl-2-oxobutanoic acid + Acetyl-CoA <=> alpha-Isopropylmalate. alpha-Isopropylmalate + CoA <=> Acetyl-CoA + 3-Methyl-2-oxobutanoic acid + H2O (R01213, EC 2.3.3.13). Catalysed by 2-isopropylmalate synthase: PMN2A_0686.
Step 2: alpha-Isopropylmalate => (2R,3S)-3-Isopropylmalate. alpha-Isopropylmalate <=> 2-Isopropylmaleate + H2O (R03968, EC 4.2.1.33). Catalysed by 3-isopropylmalate/(R)-2-methylmalate dehydratase large subunit: PMN2A_1622; 3-isopropylmalate/(R)-2-methylmalate dehydratase small subunit: PMN2A_1621. Then: (2R,3S)-3-Isopropylmalate <=> 2-Isopropylmaleate + H2O (R04001, EC 4.2.1.33). Catalysed by 3-isopropylmalate/(R)-2-methylmalate dehydratase large subunit: PMN2A_1622; 3-isopropylmalate/(R)-2-methylmalate dehydratase small subunit: PMN2A_1621.
Step 3: (2R,3S)-3-Isopropylmalate <=> 4-Methyl-2-oxopentanoate. (2R,3S)-3-Isopropylmalate + NAD+ <=> (2S)-2-Isopropyl-3-oxosuccinate + NADH + H+ (R04426, EC 1.1.1.85). Catalysed by 3-isopropylmalate dehydrogenase: PMN2A_0194. Then: 4-Methyl-2-oxopentanoate + CO2 <=> (2S)-2-Isopropyl-3-oxosuccinate (R01652). Non-enzymatic.

Fatty acid biosynthesis, initiation (module M00082, complete in this genome):
Step 1: Acetyl-CoA <=> Malonyl-CoA. ATP + Acetyl-CoA + HCO3- <=> ADP + Orthophosphate + Malonyl-CoA (R00742, EC 6.4.1.2). Catalysed by acetyl-CoA carboxylase, biotin carboxylase subunit: PMN2A_1423; acetyl-CoA carboxylase carboxyl transferase subunit alpha: PMN2A_1865; acetyl-CoA carboxylase carboxyl transferase subunit beta: PMN2A_0191; acetyl-CoA carboxylase biotin carboxyl carrier protein: PMN2A_1354.
Step 2: Malonyl-CoA <=> Malonyl-[acyl-carrier protein]. Malonyl-CoA + Acyl-carrier protein <=> CoA + Malonyl-[acyl-carrier protein] (R01626, EC 2.3.1.39). Catalysed by [acyl-carrier-protein] S-malonyltransferase: PMN2A_1503.
Step 3: From the substrate of step 1: Acetyl-CoA <=> Acetyl-[acyl-carrier protein]. Reaction R01624. No gene is listed for this step.
Step 4: Acetyl-[acyl-carrier protein] + Malonyl-[acyl-carrier protein] <=> Acetoacetyl-[acp]. Reaction R04355 (PMN2A_1186), as in step 1 of module M00083.
- Alternative to steps 3-4: Acetyl-CoA + Malonyl-[acyl-carrier protein] <=> Acetoacetyl-[acp]. Acetyl-CoA + Malonyl-[acyl-carrier protein] <=> Acetoacetyl-[acp] + CoA + CO2 (R10707, EC 2.3.1.180). Catalysed by 3-oxoacyl-[acyl-carrier-protein] synthase III: PMN2A_1502.

dTDP-L-Rha biosynthesis, Glc-1P => dTDP-L-Rha (module M00793, complete in this genome):
Step 1: D-Glucose 1-phosphate <=> dTDP-glucose. dTTP + D-Glucose 1-phosphate <=> Diphosphate + dTDP-glucose (R02328, EC 2.7.7.24). Catalysed by glucose-1-phosphate thymidylyltransferase: PMN2A_1237.
Step 2: dTDP-glucose <=> dTDP-4-oxo-6-deoxy-D-glucose. dTDP-glucose <=> dTDP-4-oxo-6-deoxy-D-glucose + H2O (R06513, EC 4.2.1.46). Catalysed by dTDP-glucose 4,6-dehydratase: PMN2A_1236.
Step 3: dTDP-4-oxo-6-deoxy-D-glucose <=> dTDP-4-dehydro-beta-L-rhamnose (R06514, EC 5.1.3.13). Catalysed by dTDP-4-dehydrorhamnose 3,5-epimerase: PMN2A_1240.
Step 4: dTDP-4-dehydro-beta-L-rhamnose <=> dTDP-L-rhamnose. dTDP-L-rhamnose + NADP+ <=> dTDP-4-dehydro-beta-L-rhamnose + NADPH + H+ (R02777, EC 1.1.1.133). Catalysed by dTDP-4-dehydrorhamnose reductase: PMN2A_1234, PMN2A_1239.

Lipoic acid biosynthesis, plants and bacteria, octanoyl-ACP => dihydrolipoyl-E2/H (module M00881, complete in this genome):
Step 1: Octanoyl-[acp] <=> [Lipoyl-carrier protein E2]-N6-octanoyl-L-lysine. Octanoyl-[acp] + Lipoyl-carrier protein E2 <=> [Lipoyl-carrier protein E2]-N6-octanoyl-L-lysine + Acyl-carrier protein (R12427, EC 2.3.1.181). Catalysed by lipoyl(octanoyl) transferase: PMN2A_1736.
Step 2: [Lipoyl-carrier protein E2]-N6-octanoyl-L-lysine <=> Enzyme N6-(dihydrolipoyl)lysine. [Lipoyl-carrier protein E2]-N6-octanoyl-L-lysine + [Fe-S] cluster scaffold protein carrying a [4Fe-4S]2+ cluster + 2 S-Adenosyl-L-methionine + 2 Reduced [2Fe-2S] ferredoxin + 8 H+ <=> Enzyme N6-(dihydrolipoyl)lysine + [Fe-S] cluster scaffold protein + 2 Hydrogen sulfide + 4 Fe2+ + 2 L-Methionine + 2 5'-Deoxyadenosine + 2 Oxidized [2Fe-2S] ferredoxin (R12423, EC 2.8.1.8). Catalysed by lipoyl synthase: PMN2A_0652, PMN2A_1080.
Step 3: From the substrate of step 1: Octanoyl-[acp] <=> [Glycine cleavage system H]-N6-octanoyl-L-lysine. Octanoyl-[acp] + Glycine cleavage system H <=> [Glycine cleavage system H]-N6-octanoyl-L-lysine + Acyl-carrier protein (R12428, EC 2.3.1.181). Catalysed by lipoyl(octanoyl) transferase: PMN2A_1736.
Step 4: [Glycine cleavage system H]-N6-octanoyl-L-lysine <=> Dihydrolipoylprotein. [Glycine cleavage system H]-N6-octanoyl-L-lysine + [Fe-S] cluster scaffold protein carrying a [4Fe-4S]2+ cluster + 2 S-Adenosyl-L-methionine + 2 Reduced [2Fe-2S] ferredoxin + 8 H+ <=> Dihydrolipoylprotein + [Fe-S] cluster scaffold protein + 2 Hydrogen sulfide + 4 Fe2+ + 2 L-Methionine + 2 5'-Deoxyadenosine + 2 Oxidized [2Fe-2S] ferredoxin (R12424, EC 2.8.1.8). Catalysed by lipoyl synthase: PMN2A_0652, PMN2A_1080.

Zeaxanthin biosynthesis, lycopene => beta-carotene => zeaxanthin (module M01045, complete in this genome):
Step 1: Lycopene <=> gamma-Carotene (R05341, EC 5.5.1.19). Catalysed by lycopene beta-cyclase: PMN2A_0073, PMN2A_0688.
Step 2: gamma-Carotene <=> beta-Carotene (R03824, EC 5.5.1.19). Catalysed by lycopene beta-cyclase: PMN2A_0073, PMN2A_0688.
Step 3: beta-Carotene => beta-Cryptoxanthin. beta-Carotene + 2 Reduced ferredoxin + H+ + Oxygen <=> beta-Cryptoxanthin + 2 Oxidized ferredoxin + H2O (R07558, EC 1.14.13.-). Catalysed by beta-carotene hydroxylase: PMN2A_1603.
Step 4: beta-Cryptoxanthin => Zeaxanthin. beta-Cryptoxanthin + 2 Reduced ferredoxin + H+ + Oxygen <=> Zeaxanthin + 2 Oxidized ferredoxin + H2O (R07559, EC 1.14.13.-). Catalysed by beta-carotene hydroxylase: PMN2A_1603.

Proline biosynthesis, glutamate => proline (module M00015, complete in this genome):
Step 1: L-Glutamate <=> L-Glutamyl 5-phosphate. ATP + L-Glutamate <=> ADP + L-Glutamyl 5-phosphate (R00239, EC 2.7.2.11). Catalysed by glutamate 5-kinase: PMN2A_0196.
Step 2: L-Glutamyl 5-phosphate <=> L-Glutamate 5-semialdehyde. L-Glutamate 5-semialdehyde + Orthophosphate + NADP+ <=> L-Glutamyl 5-phosphate + NADPH + H+ (R03313, EC 1.2.1.41). Catalysed by glutamate-5-semialdehyde dehydrogenase: PMN2A_0026.
Step 3: L-Glutamate 5-semialdehyde <=> (S)-1-Pyrroline-5-carboxylate. L-Glutamate 5-semialdehyde <=> (S)-1-Pyrroline-5-carboxylate + H2O (R03314). Non-enzymatic.
Step 4: (S)-1-Pyrroline-5-carboxylate <=> L-Proline. L-Proline + NADP+ <=> (S)-1-Pyrroline-5-carboxylate + NADPH + H+ (R01251, EC 1.5.1.2). Catalysed by pyrroline-5-carboxylate reductase: PMN2A_1731.

Arginine biosynthesis, ornithine => arginine (module M00844, complete in this genome):
Step 1: Carbamoyl phosphate + L-Ornithine <=> L-Citrulline. Carbamoyl phosphate + L-Ornithine <=> Orthophosphate + L-Citrulline (R01398, EC 2.1.3.3). Catalysed by ornithine carbamoyltransferase: PMN2A_0829.
Step 2: L-Citrulline + L-Aspartate <=> N-(L-Arginino)succinate. ATP + L-Citrulline + L-Aspartate <=> AMP + Diphosphate + N-(L-Arginino)succinate (R01954, EC 6.3.4.5). Catalysed by argininosuccinate synthase: PMN2A_1317.
Step 3: N-(L-Arginino)succinate <=> L-Arginine + Fumarate. N-(L-Arginino)succinate <=> Fumarate + L-Arginine (R01086, EC 4.3.2.1). Catalysed by argininosuccinate lyase: PMN2A_1339.

Glycogen biosynthesis, glucose-1P => glycogen/starch (module M00854, complete in this genome):
Step 1: D-Glucose 1-phosphate <=> UDP-glucose. Reaction R00289. No gene is listed for this step.
Step 2: UDP-glucose <=> Amylose. Reaction R00292. No gene is listed for this step.
Step 3: From the substrate of step 1: D-Glucose 1-phosphate <=> ADP-glucose. ATP + D-Glucose 1-phosphate <=> Diphosphate + ADP-glucose (R00948, EC 2.7.7.27). Catalysed by glucose-1-phosphate adenylyltransferase: PMN2A_0175.
Step 4: ADP-glucose <=> Amylose. ADP-glucose + Amylose <=> ADP + Amylose (R02421, EC 2.4.1.21). Catalysed by starch synthase: PMN2A_0045.
Step 5: Amylose <=> Starch (R02110, EC 2.4.1.18). Catalysed by 1,4-alpha-glucan branching enzyme: PMN2A_0020; 1,4-alpha-glucan branching enzyme: PMN2A_0687.

Cysteine biosynthesis, serine => cysteine (module M00021, complete in this genome):
Step 1: L-Serine <=> O-Acetyl-L-serine. L-Serine + Acetyl-CoA <=> O-Acetyl-L-serine + CoA (R00586, EC 2.3.1.30). Catalysed by serine O-acetyltransferase: PMN2A_1217.
Step 2: O-Acetyl-L-serine + Hydrogen sulfide <=> L-Cysteine. O-Acetyl-L-serine + Hydrogen sulfide <=> L-Cysteine + Acetate (R00897, EC 2.5.1.47). Catalysed by cysteine synthase: PMN2A_1490, PMN2A_1741.

UDP-Glc biosynthesis, Glc => UDP-Glc (module M00549, complete in this genome):
Step 1: alpha-D-Glucose <=> alpha-D-Glucose 6-phosphate. ATP + alpha-D-Glucose <=> ADP + alpha-D-Glucose 6-phosphate (R01786, EC 2.7.1.2). Catalysed by glucokinase: PMN2A_0032.
Step 2: alpha-D-Glucose 6-phosphate <=> D-Glucose 1-phosphate. D-Glucose 1-phosphate <=> alpha-D-Glucose 6-phosphate (R00959, EC 5.4.2.2). Catalysed by phosphoglucomutase: PMN2A_1440.
Step 3: D-Glucose 1-phosphate <=> UDP-glucose. Reaction R00289. No gene is listed for this step.

UDP-GlcA/GalA biosynthesis, UDP-Glc => UDP-GlcA => UDP-GalA (module M00999, complete in this genome):
Step 1: UDP-glucose <=> UDP-glucuronate. UDP-glucose + H2O + 2 NAD+ <=> UDP-glucuronate + 2 NADH + 2 H+ (R00286, EC 1.1.1.22). Catalysed by UDPglucose 6-dehydrogenase: PMN2A_0062.
Step 2: UDP-glucuronate <=> UDP-D-galacturonate (R01385, EC 5.1.3.6). Catalysed by UDP-glucuronate 4-epimerase: PMN2A_1681.

Cobalamin biosynthesis, anaerobic, uroporphyrinogen III => sirohydrochlorin => cobyrinate a,c-diamide (module M00924, partly present):
Step 1: Uroporphyrinogen III <=> Precorrin 2. 2 S-Adenosyl-L-methionine + Uroporphyrinogen III <=> 2 S-Adenosyl-L-homocysteine + Precorrin 2 (R03194, EC 2.1.1.107). Catalysed by uroporphyrin-III C-methyltransferase: PMN2A_1296.
Step 2: Precorrin 2 <=> Sirohydrochlorin. Reaction R03947. No gene is listed for this step.
Step 3: Sirohydrochlorin <=> Cobalt-sirohydrochlorin. Sirohydrochlorin + Cobalt ion <=> Cobalt-sirohydrochlorin + 2 H+ (R05807, EC 4.99.1.3). Catalysed by sirohydrochlorin cobaltochelatase: PMN2A_0086.
Step 4: Cobalt-sirohydrochlorin <=> Cobalt-factor III. Cobalt-sirohydrochlorin + S-Adenosyl-L-methionine <=> Cobalt-factor III + S-Adenosyl-L-homocysteine (R05808, EC 2.1.1.151). Catalysed by precorrin-2/cobalt-factor-2 C20-methyltransferase: PMN2A_1723.
Step 5: Cobalt-factor III <=> Cobalt-precorrin 4. S-Adenosyl-L-methionine + Cobalt-factor III + Reduced acceptor <=> S-Adenosyl-L-homocysteine + Cobalt-precorrin 4 + Acceptor (R11580, EC 2.1.1.272). Catalysed by cobalt-precorrin 5A hydrolase / cobalt-factor III methyltransferase / precorrin-3B C17-methyltransferase: PMN2A_1081.
Step 6: Cobalt-precorrin 4 <=> Cobalt-precorrin 5A. Cobalt-precorrin 4 + S-Adenosyl-L-methionine <=> Cobalt-precorrin 5A + S-Adenosyl-L-homocysteine (R05810, EC 2.1.1.271). Catalysed by precorrin-4/cobalt-precorrin-4 C11-methyltransferase: PMN2A_1791.
Step 7: Cobalt-precorrin 5A <=> Cobalt-precorrin 5B. Cobalt-precorrin 5A + H2O <=> Cobalt-precorrin 5B + Acetaldehyde (R07772, EC 3.7.1.12). Catalysed by cobalt-precorrin 5A hydrolase / cobalt-factor III methyltransferase / precorrin-3B C17-methyltransferase: PMN2A_1081.
Step 8: Cobalt-precorrin 5B <=> Cobalt-precorrin 6. Cobalt-precorrin 5B + S-Adenosyl-L-methionine <=> Cobalt-precorrin 6 + S-Adenosyl-L-homocysteine (R07773, EC 2.1.1.195). Catalysed by cobalt-precorrin-5B (C1)-methyltransferase: PMN2A_1362.
Step 9: Cobalt-precorrin 6 <=> Cobalt-dihydro-precorrin 6. Cobalt-precorrin 6 + NADH + H+ <=> Cobalt-dihydro-precorrin 6 + NAD+ (R05812, EC 1.3.1.106). Catalysed by precorrin-6A/cobalt-precorrin-6A reductase: PMN2A_1836.
Step 10: Cobalt-dihydro-precorrin 6 <=> Cobalt-precorrin 7. Cobalt-dihydro-precorrin 6 + S-Adenosyl-L-methionine <=> Cobalt-precorrin 7 + S-Adenosyl-L-homocysteine + CO2 (R07774, EC 2.1.1.196). Catalysed by precorrin-6B C5,15-methyltransferase / cobalt-precorrin-6B C5,C15-methyltransferase: PMN2A_0834.
Step 11: Cobalt-precorrin 7 <=> Cobalt-precorrin 8. Cobalt-precorrin 7 + S-Adenosyl-L-methionine <=> Cobalt-precorrin 8 + S-Adenosyl-L-homocysteine (R07775, EC 2.1.1.289). Catalysed by precorrin-6B C5,15-methyltransferase / cobalt-precorrin-6B C5,C15-methyltransferase: PMN2A_0834.
Step 12: Cobalt-precorrin 8 <=> Cobyrinate (R05814, EC 5.4.99.60). Catalysed by precorrin-8X/cobalt-precorrin-8 methylmutase: PMN2A_1244.
Step 13: Cobyrinate <=> Cob(II)yrinate a,c diamide. Cobyrinate + 2 L-Glutamine + 2 ATP + 2 H2O <=> Cob(II)yrinate a,c diamide + 2 L-Glutamate + 2 ADP + 2 Orthophosphate (R05815, EC 6.3.5.11). Catalysed by cobyrinic acid a,c-diamide synthase: PMN2A_0678.

Citrate cycle (TCA cycle, Krebs cycle) (module M00009, partly present):
Step 1: Acetyl-CoA + Oxaloacetate <=> Citrate. Reaction R00351 (PMN2A_1528), as in step 1 of module M00010.
Step 2: Citrate <=> Isocitrate. Reaction R01325 (PMN2A_1308), as in step 2 of module M00010. Then: Reaction R01900 (PMN2A_1308), as in step 2 of module M00010. Alternatively: Reaction R01324 (PMN2A_1308), as in step 2 of module M00010.
Step 3: Isocitrate <=> 2-Oxoglutarate. Reaction R01899 (PMN2A_1170), as in step 3 of module M00010. Then: Reaction R00268 (PMN2A_1170), as in step 3 of module M00010. Alternatively: Reaction R00267 (PMN2A_1170), as in step 3 of module M00010.
Step 4: 2-Oxoglutarate + Enzyme N6-(lipoyl)lysine => [Dihydrolipoyllysine-residue succinyltransferase] S-succinyldihydrolipoyllysine. Reaction R00621 then R03316 or R01700. No gene is listed for this step.
Step 5: [Dihydrolipoyllysine-residue succinyltransferase] S-succinyldihydrolipoyllysine => Succinyl-CoA + Enzyme N6-(dihydrolipoyl)lysine. Reaction R02570. No gene is listed for this step.
Step 6: Enzyme N6-(dihydrolipoyl)lysine <=> Enzyme N6-(lipoyl)lysine. Enzyme N6-(dihydrolipoyl)lysine + NAD+ <=> Enzyme N6-(lipoyl)lysine + NADH + H+ (R07618, EC 1.8.1.4). Catalysed by dihydrolipoyl dehydrogenase: PMN2A_0864.
Step 7: Succinyl-CoA <=> Succinate. Reaction R00405 or R00432 or R00727 or R10343. No gene is listed for this step.
Step 8: Succinate <=> Fumarate. Reaction R02164. No gene is listed for this step.
Step 9: Fumarate <=> (S)-Malate. (S)-Malate <=> Fumarate + H2O (R01082, EC 4.2.1.2). Catalysed by fumarate hydratase, class II: PMN2A_0997.
Step 10: (S)-Malate <=> Oxaloacetate. (S)-Malate + Quinone <=> Oxaloacetate + Hydroquinone (R00361, EC 1.1.5.4). Catalysed by malate dehydrogenase (quinone): PMN2A_1753.

Tetrahydrofolate biosynthesis, GTP => THF (module M00126, partly present):
Step 1: GTP <=> Formamidopyrimidine nucleoside triphosphate. Reaction R00428 (PMN2A_1027), as in step 1 of module M00988.
Step 2: Formamidopyrimidine nucleoside triphosphate <=> 2,5-Diaminopyrimidine nucleoside triphosphate. Reaction R05046 (PMN2A_1027), as in step 2 of module M00988.
Step 3: 2,5-Diaminopyrimidine nucleoside triphosphate <=> 2,5-Diamino-6-(5'-triphosphoryl-3',4'-trihydroxy-2'-oxopentyl)-amino-4-oxopyrimidine. Reaction R05048 (PMN2A_1027), as in step 3 of module M00988.
Step 4: 2,5-Diamino-6-(5'-triphosphoryl-3',4'-trihydroxy-2'-oxopentyl)-amino-4-oxopyrimidine <=> 7,8-Dihydroneopterin 3'-triphosphate. Reaction R04639 (PMN2A_1027), as in step 4 of module M00988.
Step 5: 7,8-Dihydroneopterin 3'-triphosphate <=> Dihydroneopterin phosphate. Reaction R04638. No gene is listed for this step.
Step 6: Dihydroneopterin phosphate <=> 7,8-Dihydroneopterin. Reaction R04621. No gene is listed for this step.
Step 7: 7,8-Dihydroneopterin <=> 6-(Hydroxymethyl)-7,8-dihydropterin. 7,8-Dihydroneopterin <=> Glycolaldehyde + 6-(Hydroxymethyl)-7,8-dihydropterin (R03504, EC 4.1.2.25). Catalysed by 7,8-dihydroneopterin aldolase/epimerase/oxygenase: PMN2A_0027.
Step 8: 6-(Hydroxymethyl)-7,8-dihydropterin <=> 6-Hydroxymethyl-7,8-dihydropterin diphosphate. ATP + 6-(Hydroxymethyl)-7,8-dihydropterin <=> AMP + 6-Hydroxymethyl-7,8-dihydropterin diphosphate (R03503, EC 2.7.6.3). Catalysed by 2-amino-4-hydroxy-6-hydroxymethyldihydropteridine diphosphokinase: PMN2A_1653.
Step 9: From the product of step 7: 6-(Hydroxymethyl)-7,8-dihydropterin <=> Dihydropteroate. 6-(Hydroxymethyl)-7,8-dihydropterin + 4-Aminobenzoate <=> Dihydropteroate + H2O (R03066, EC 2.5.1.15). Catalysed by dihydropteroate synthase: PMN2A_0381.
Step 10: From the product of step 8: 6-Hydroxymethyl-7,8-dihydropterin diphosphate <=> Dihydropteroate. 6-Hydroxymethyl-7,8-dihydropterin diphosphate + 4-Aminobenzoate <=> Diphosphate + Dihydropteroate (R03067, EC 2.5.1.15). Catalysed by dihydropteroate synthase: PMN2A_0381.
Step 11: Dihydropteroate <=> Dihydrofolate. ATP + Dihydropteroate + L-Glutamate <=> ADP + Orthophosphate + Dihydrofolate (R02237, EC 6.3.2.12, 6.3.2.17). Catalysed by dihydrofolate synthase / folylpolyglutamate synthase: PMN2A_0868.
Step 12: Dihydrofolate <=> Tetrahydrofolate. Reaction R00936 or R00939. No gene is listed for this step.

Histidine biosynthesis, PRPP => histidine (module M00026, partly present):
Step 1: 5-Phospho-alpha-D-ribose 1-diphosphate <=> 1-(5-Phospho-D-ribosyl)-ATP. 1-(5-Phospho-D-ribosyl)-ATP + Diphosphate <=> ATP + 5-Phospho-alpha-D-ribose 1-diphosphate (R01071, EC 2.4.2.17). Catalysed by ATP phosphoribosyltransferase: PMN2A_1890; ATP phosphoribosyltransferase regulatory subunit: PMN2A_0307.
Step 2: 1-(5-Phospho-D-ribosyl)-ATP <=> Phosphoribosyl-AMP. 1-(5-Phospho-D-ribosyl)-ATP + H2O <=> Phosphoribosyl-AMP + Diphosphate (R04035, EC 3.6.1.31). Catalysed by phosphoribosyl-AMP cyclohydrolase / phosphoribosyl-ATP pyrophosphohydrolase: PMN2A_0014.
Step 3: Phosphoribosyl-AMP <=> 5-(5-Phospho-D-ribosylaminoformimino)-1-(5-phosphoribosyl)-imidazole-4-carboxamide. Phosphoribosyl-AMP + H2O <=> 5-(5-Phospho-D-ribosylaminoformimino)-1-(5-phosphoribosyl)-imidazole-4-carboxamide (R04037, EC 3.5.4.19). Catalysed by phosphoribosyl-AMP cyclohydrolase / phosphoribosyl-ATP pyrophosphohydrolase: PMN2A_0014.
Step 4: 5-(5-Phospho-D-ribosylaminoformimino)-1-(5-phosphoribosyl)-imidazole-4-carboxamide <=> N-(5'-Phospho-D-1'-ribulosylformimino)-5-amino-1-(5''-phospho-D-ribosyl)-4-imidazolecarboxamide (R04640, EC 5.3.1.16). Catalysed by phosphoribosylformimino-5-aminoimidazole carboxamide ribotide isomerase: PMN2A_0204.
Step 5: N-(5'-Phospho-D-1'-ribulosylformimino)-5-amino-1-(5''-phospho-D-ribosyl)-4-imidazolecarboxamide <=> D-erythro-1-(Imidazol-4-yl)glycerol 3-phosphate. N-(5'-Phospho-D-1'-ribulosylformimino)-5-amino-1-(5''-phospho-D-ribosyl)-4-imidazolecarboxamide + L-Glutamine <=> D-erythro-1-(Imidazol-4-yl)glycerol 3-phosphate + 1-(5'-Phosphoribosyl)-5-amino-4-imidazolecarboxamide + L-Glutamate (R04558, EC 4.3.2.10). Catalysed by imidazole glycerol-phosphate synthase subunit HisF: PMN2A_1761; imidazole glycerol-phosphate synthase subunit HisH: PMN2A_0692.
Step 6: D-erythro-1-(Imidazol-4-yl)glycerol 3-phosphate <=> 3-(Imidazol-4-yl)-2-oxopropyl phosphate. D-erythro-1-(Imidazol-4-yl)glycerol 3-phosphate <=> 3-(Imidazol-4-yl)-2-oxopropyl phosphate + H2O (R03457, EC 4.2.1.19). Catalysed by imidazoleglycerol-phosphate dehydratase: PMN2A_1647.
Step 7: 3-(Imidazol-4-yl)-2-oxopropyl phosphate <=> L-Histidinol phosphate. L-Histidinol phosphate + 2-Oxoglutarate <=> 3-(Imidazol-4-yl)-2-oxopropyl phosphate + L-Glutamate (R03243, EC 2.6.1.9). Catalysed by histidinol-phosphate aminotransferase: PMN2A_1553.
Step 8: L-Histidinol phosphate <=> L-Histidinol. Reaction R03013. No gene is listed for this step.
Step 9: L-Histidinol <=> L-Histidinal. L-Histidinol + NAD+ <=> L-Histidinal + NADH + H+ (R03012, EC 1.1.1.23). Catalysed by histidinol dehydrogenase: PMN2A_1019.
Step 10: L-Histidinal <=> L-Histidine. L-Histidinal + H2O + NAD+ <=> L-Histidine + NADH + H+ (R01163, EC 1.1.1.23). Catalysed by histidinol dehydrogenase: PMN2A_1019.

Phylloquinone biosynthesis, chorismate (+ phytyl-PP) => phylloquinol (module M00932, partly present):
Step 1: Chorismate <=> Isochorismate (R01717, EC 5.4.4.2). Catalysed by menaquinone-specific isochorismate synthase: PMN2A_1545.
Step 2: Isochorismate <=> 2-Succinyl-5-enolpyruvyl-6-hydroxy-3-cyclohexene-1-carboxylate. Isochorismate + 2-Oxoglutarate <=> 2-Succinyl-5-enolpyruvyl-6-hydroxy-3-cyclohexene-1-carboxylate + CO2 (R08165, EC 2.2.1.9). Catalysed by 2-succinyl-5-enolpyruvyl-6-hydroxy-3-cyclohexene-1-carboxylate synthase: PMN2A_0043.
Step 3: 2-Succinyl-5-enolpyruvyl-6-hydroxy-3-cyclohexene-1-carboxylate <=> (1R,6R)-6-Hydroxy-2-succinylcyclohexa-2,4-diene-1-carboxylate. Reaction R08166. No gene is listed for this step.
Step 4: (1R,6R)-6-Hydroxy-2-succinylcyclohexa-2,4-diene-1-carboxylate <=> 2-Succinylbenzoate. 2-Succinylbenzoate + H2O <=> (1R,6R)-6-Hydroxy-2-succinylcyclohexa-2,4-diene-1-carboxylate (R04031, EC 4.2.1.113). Catalysed by o-succinylbenzoate synthase: PMN2A_1543.
